# De Novo Triacylglycerol Biosynthesis TG(22:0/18:0/18:1(9Z)) (SMP0133951, PW135619)

Organism: Mus musculus
Category: Metabolite Pathway / Metabolic
Propagated by homology from PW020424

## Summary
A triglyceride (TG, triacylglycerol, TAG, or triacylglyceride) is an ester derived from glycerol and three fatty acids. Triglycerides are the main constituents of body fat in humans and other animals, as well as vegetable fat. They are also present in the blood to enable the bidirectional transference of adipose fat and blood glucose from the liver, and are a major component of human skin oils. (Wikipedia) De novo biosynthesis of triglycerides is also known as the phosphatidic acid pathway, and it is mainly associated with the liver and adipose tissue. All membrane-localized enzymes are coloured dark green in the image. First, dihydroxyacetone phosphate (or glycerone phosphate) from glycolysis is used by the cytosolic enzyme glycerol-3-phosphate dehydrogenase [NAD(+)] to synthesize sn-glycerol 3-phosphate. Second, the mitochondrial outer membrane enzyme glycerol-3-phosphate acyltransferase esterifies an acyl-group to the sn-1 position of sn-glycerol 3-phosphate to form 1-acyl-sn-glycerol 3-phosphate (lysophosphatidic acid or LPA). The next three steps are localized to the endoplasmic reticulum membrane. The enzyme 1-acyl-sn-glycerol-3-phosphate acyltransferase converts LPA into phosphatidic acid (1,2-diacyl-sn-glycerol 3-phosphate) by esterifying an acyl-group to the sn-2 position of the glycerol backbone. Next, magnesium-dependent phosphatidate phosphatase catalyzes the conversion of phosphatidic acid into diacylglycerol. Last, the enzyme diacylglycerol O-acyltransferase synthesizes triacylglycerol from diacylglycerol and a fatty acyl-CoA.

## Reactions among these elements
1. Dihydroxyacetone phosphate + NADH => Glycerol 3-phosphate + NAD; catalysed by Glycerol-3-phosphate dehydrogenase [NAD(+)], cytoplasmic (Gpd1)
2. Docosanoyl-CoA + Glycerol 3-phosphate => Coenzyme A + LysoPA(22:0/0:0); catalysed by Glycerol-3-phosphate acyltransferase (Gpam)
3. LysoPA(22:0/0:0) + Stearoyl-CoA => Coenzyme A + PA(22:0/18:0); catalysed by 1-Acyl-sn-glycerol-3-phosphate acyltransferase (Agpat2)
4. PA(22:0/18:0) + Water => DG(22:0/18:0/0:0) + Phosphate; catalysed by Phosphatidate phosphatase (Lpin1)
5. DG(22:0/18:0/0:0) + Oleoyl-CoA => TG(22:0/18:0/18:1(9Z)) + Coenzyme A; catalysed by Diacylglycerol O-acyltransferase

## Proteins
Glycerol-3-phosphate dehydrogenase [NAD(+)], cytoplasmic (Gpd1, P13707)

## Metabolites
Coenzyme A; DG(22:0/18:0/0:0); Dihydroxyacetone phosphate; Docosanoyl-CoA; Glycerol 3-phosphate; Hydrogen Ion; LysoPA(22:0/0:0); NAD; NADH; Oleoyl-CoA; PA(22:0/18:0); Phosphate; Stearoyl-CoA; TG(22:0/18:0/18:1(9Z)); Water

## References
PMID 3027100, PMID 3755721, PMID 3015943, PMID 1721057, PMID 16682971, PMID 16141072, PMID 9299423, PMID 14656967, PMID 15367102, PMID 11792863, PMID 11138012, PMID 9789033